Tetrahydrobiopterin metabolism in Escherichia coli KTE105
Subsystem of AGORA2 Escherichia coli KTE105, a genome-scale metabolic model of Escherichia coli KTE105, version 2.01. It holds 3 reactions and 2 genes.

- 6,7-dihydrobiopterin + H+ + NADH → NAD+ + 5,6,7,8-tetrahydrobiopterin in the cytosol. 6, 7-Dihydropteridine Reductase (EC 1.5.1.34), encoded by WI7_RS19970. MetaNetX MNXR97436.
- GTP + H2O → 7,8-dihydroneopterin 3-triphosphate(4-) + Formate + H+ in the cytosol. GTP Cyclohydrolase I (EC 3.5.4.16), encoded by 1169373.3.2302_1.peg. Rhea 17476; KEGG R00424; MetaNetX MNXR100453.
- 6,7-dihydrobiopterin + H+ + NADPH → NADP+ + 5,6,7,8-tetrahydrobiopterin in the cytosol. NADPH:6, 7-Dihydropteridine Oxidoreductase Ec:1.5.1.34, encoded by WI7_RS19970. MetaNetX MNXR105334.